Reactions with no subsystem in Clostridium saudiense (part 7 of 12)
Subsystem of communityA_1414720_3_modelXA_1469948_3_model (LuisSoares/MMinte), a genome-scale metabolic model of Clostridium saudiense. It holds 2163 reactions and 1299 genes.

- Heme + 2 H => Protoporphyrin + Fe2 in the cytosol_0. protoheme ferro lyase protoporphyrin forming, encoded by unknown gene.
- 6 H2O + 2 Protoporphyrin => 3 O2 + 2 ProtoporphyrinogenIX in the cytosol_0. protoporphyrinogen IX oxygen oxidoreductase, encoded by unknown gene.
- Hydroxypyruvate => Tartronate semialdehyde in the cytosol_0. hydroxypyruvate aldose ketose isomerase, encoded by unknown gene.
- 4 CO2 + CoproporphyrinogenIII => 4 H + UroporphyrinogenIII in the cytosol_0. Uroporphyrinogen III carboxy lyase, encoded by unknown gene.
- H2O + N Acyl L aspartate <=> L Aspartate + Carboxylic acid in the cytosol_0. N Acyl L aspartate amidohydrolase, encoded by fig|1469948.3.peg.1087.
- H2O + gly asp L <=> Glycine + L Aspartate in the cytosol_0. RXN0 6987c, encoded by (fig|1469948.3.peg.2969) or (fig|1469948.3.peg.2328).
- H2O + Gly Phe <=> Glycine + L Phenylalanine in the cytosol_0. Gly Phe aminopeptidase, encoded by (fig|1469948.3.peg.2969) or (fig|1469948.3.peg.2328).
- H2O + L alanylglycine <=> Glycine + L Alanine in the cytosol_0. RXN0 6977c, encoded by (fig|1469948.3.peg.2969) or (fig|1469948.3.peg.2328).
- H2O + Glycine + 5 10 Methylenetetrahydrofolate <=> L Serine + Tetrahydrofolate in the cytosol_0. 5 10 Methylenetetrahydrofolate glycine hydroxymethyltransferase, encoded by fig|1469948.3.peg.343.
- Acetyl CoA + L Serine => CoA + O Acetyl L serine in the cytosol_0. acetyl CoA L serine O acetyltransferase, encoded by (fig|1469948.3.peg.1904) or (fig|1469948.3.peg.3876).
- H2S2O3 + O Acetyl L serine + trdrd => Acetate + H + Sulfite + L Cysteine + trdox in the cytosol_0. O3 acetyl L serine thiosulfate 2 amino 2 carboxyethyltransferase reducing L cysteine forming, encoded by (fig|1469948.3.peg.27) or (fig|1469948.3.peg.2044).
- H2O + N Acetyl beta alanine <=> Acetate + beta Alanine in the cytosol_0. N Acetyl beta alanine amidohydrolase, encoded by fig|1469948.3.peg.1181.
- ATP + Acetate <=> ADP + Acetylphosphate in the cytosol_0. ATP acetate phosphotransferase, encoded by (fig|1469948.3.peg.1208) or (fig|1469948.3.peg.3335).
- Phosphate + Acetyl CoA <=> CoA + Acetylphosphate in the cytosol_0. acetyl CoA phosphate acetyltransferase, encoded by fig|1469948.3.peg.1207.
- PPi + Acetate <=> Phosphate + Acetylphosphate in the cytosol_0. diphosphate acetate phosphotransferase, encoded by fig|1469948.3.peg.26.
- H2O + N Acetyl L aspartate <=> Acetate + L Aspartate in the cytosol_0. N Acetyl L aspartate amidohydrolase, encoded by fig|1469948.3.peg.1087.
- H2O + N Acetyl D glucosamine 6 phosphate <=> Acetate + D Glucosamine phosphate in the cytosol_0. N Acetyl D glucosamine 6 phosphate amidohydrolase, encoded by fig|1469948.3.peg.1181.
- Acetate + H + Oxopent 4 enoate <=> H2O + 2 Hydroxy 6 oxo hept 2 4 dienoate in the cytosol_0. R05138, encoded by fig|1469948.3.peg.2079.
- L Cysteine + O Acetyl L homoserine <=> Acetate + H + Cystathionine in the cytosol_0. O Acetyl L homoserine succinate lyase adding cysteine, encoded by (fig|1469948.3.peg.2061) or (fig|1469948.3.peg.894).
- O Acetyl L serine + 3 4 Dihydroxypyridine <=> Acetate + 2 H + 3 3 4 Dihydroxypyridin 1 yl L alanine in the cytosol_0. O3 Acetyl L serine acetate lyase adding 3 4 dihydroxypyridin 1 yl, encoded by fig|1469948.3.peg.3815.
- L Serine + Homocysteine <=> H2O + Cystathionine in the cytosol_0. L Serine hydro lyase adding homocysteine, encoded by (fig|1469948.3.peg.559) or (fig|1469948.3.peg.559).
- Succinate + H + Cystathionine <=> L Cysteine + O Succinyl L homoserine in the cytosol_0. R02508, encoded by (fig|1469948.3.peg.2061) or (fig|1469948.3.peg.894).
- CTP + L Cysteine + 4 phosphopantothenate => PPi + CMP + 2 H + R 4 Phosphopantothenoyl L cysteine in the cytosol_0. 4 Phosphopantothenate L cysteine ligase, encoded by fig|1469948.3.peg.927.
- H + R 4 Phosphopantothenoyl L cysteine => CO2 + Phosphopantetheine in the cytosol_0. N R 4 Phosphopantothenoyl L cysteine carboxy lyase, encoded by (fig|1469948.3.peg.927) and (fig|1469948.3.peg.927).
- ATP + Phosphopantetheine <=> PPi + Dephospho CoA in the cytosol_0. ATP pantetheine 4 phosphate adenylyltransferase, encoded by (fig|1469948.3.peg.1402) or (fig|1469948.3.peg.3907).
- ATP + Dephospho CoA => ADP + CoA + H in the cytosol_0. ATP dephospho CoA 3 phosphotransferase, encoded by fig|1469948.3.peg.1184.
- ATP + Dephospho CoA <=> Adenine + 2 5 triphosphoribosyl 3 dephospho CoA in the cytosol_0. ATP 3 dephospho CoA 5 triphosphoribosyltransferase, encoded by fig|1469948.3.peg.2746.
- H2O + 5 Methylthioadenosine <=> Adenine + 5 Methylthio D ribose in the cytosol_0. Methylthioadenosine methylthioribohydrolase, encoded by (fig|1469948.3.peg.3301) and (fig|1469948.3.peg.3301).
- H2O + S Adenosyl homocysteine <=> Adenine + S Ribosylhomocysteine in the cytosol_0. S Adenosyl L homocysteine homocysteinylribohydrolase, encoded by (fig|1469948.3.peg.3301) and (fig|1469948.3.peg.3301).
- H2O + Adenosine <=> D Ribose + Adenine in the cytosol_0. Adenosine ribohydrolase, encoded by (fig|1469948.3.peg.2275) or (fig|1469948.3.peg.2273).
- D Ribose <=> D Ribulose in the cytosol_0. D ribose aldose ketose isomerase, encoded by fig|1469948.3.peg.239.
- ATP + D Ribulose <=> ADP + H + D Ribulose5 phosphate in the cytosol_0. ATP D ribulose 5 phosphotransferase, encoded by ((fig|1469948.3.peg.3000) or (fig|1469948.3.peg.2848)) or (fig|1469948.3.peg.1513).
- D Ribulose5 phosphate => Formate + H + 3 4 dihydroxy 2 butanone4 phosphate in the cytosol_0. D ribulose 5 phosphate formate lyase L 3 4 dihydroxybutan 2 one 4 phosphate forming, encoded by (fig|1469948.3.peg.4169) and (fig|1469948.3.peg.4169).
- H2O + Formamidopyrimidine nucleoside triphosphate <=> Formate + H + 2 5 Diaminopyrimidine nucleoside triphosphate in the cytosol_0. formamidopyrimidine nucleoside triphosphate amidohydrolase, encoded by fig|1469948.3.peg.733.
- H2O + 4 Carboxy 2 hydroxymuconate semialdehyde <=> Formate + H + 4 Methylene 2 oxoglutarate in the cytosol_0. R04488, encoded by fig|1469948.3.peg.2079.
- CoA + 2 Oxobutyrate <=> Formate + Propionyl CoA in the cytosol_0. propanoyl CoA formate C propanoyltransferase, encoded by (fig|1469948.3.peg.2759) or (fig|1469948.3.peg.1544) or (fig|1469948.3.peg.2757).
- H2O + N Formyl L aspartate <=> L Aspartate + Formate in the cytosol_0. N Formyl L aspartate amidohydrolase, encoded by fig|1469948.3.peg.1087.
- H2O + O2 + L Aspartate => NH3 + H2O2 + Oxaloacetate in the cytosol_0. L Aspartic acid oxygen oxidoreductase deaminating, encoded by fig|1469948.3.peg.3609.
- Oxaloacetate + ITP <=> CO2 + Phosphoenolpyruvate + IDP in the cytosol_0. ITP oxaloacetate carboxy lyase adding ITP phosphoenolpyruvate forming, encoded by fig|1469948.3.peg.927.
- ATP + Pyruvate <=> ADP + Phosphoenolpyruvate + H in the cytosol_0. ATP pyruvate 2 O phosphotransferase, encoded by fig|1469948.3.peg.3051.
- H2O + Phosphoenolpyruvate + N Acetyl D mannosamine => Phosphate + Neu5Ac in the cytosol_0. phosphoenolpyruvate N acetyl D mannosamine C 1 carboxyvinyltransferase phosphate hydrolysing 2 carboxy 2 oxoethyl forming, encoded by fig|1469948.3.peg.3815.
- CTP + Neu5Ac => PPi + H + CMP N acetylneuraminate in the cytosol_0. CTP N acetylneuraminate cytidylyltransferase, encoded by (fig|1469948.3.peg.3814) or (fig|1469948.3.peg.3813) or (fig|1469948.3.peg.220).
- CMP N acetylneuraminate + GT1a <=> CMP + H + GQ1 in the cytosol_0. R05113, encoded by (fig|1469948.3.peg.1528) or (fig|1469948.3.peg.4002).
- Neu5Ac + GT1b <=> H2O + GQ1 in the cytosol_0. Acylneuraminyl hydrolase, encoded by (fig|1469948.3.peg.1584) or (fig|1469948.3.peg.1079) or (fig|1469948.3.peg.4070) or (fig|1469948.3.peg.3638) or (fig|1469948.3.peg.446) or (fig|1469948.3.peg.4067) or (fig|1469948.3.peg.4072) or (fig|1469948.3.peg.3210) or (fig|1469948.3.peg.4069) or (fig|1469948.3.peg.2578) or (fig|1469948.3.peg.3149).
- CMP N acetylneuraminate + GD1a <=> CMP + H + GT1b in the cytosol_0. R04661, encoded by (fig|1469948.3.peg.1528) or (fig|1469948.3.peg.4002).
- H2O + GT1b <=> Neu5Ac + GD1b in the cytosol_0. R05117, encoded by (fig|1469948.3.peg.1584) or (fig|1469948.3.peg.1079) or (fig|1469948.3.peg.4070) or (fig|1469948.3.peg.3638) or (fig|1469948.3.peg.446) or (fig|1469948.3.peg.4067) or (fig|1469948.3.peg.4072) or (fig|1469948.3.peg.3210) or (fig|1469948.3.peg.4069) or (fig|1469948.3.peg.2578) or (fig|1469948.3.peg.3149).
- Neu5Ac + Cerebroside <=> H2O + GM4 in the cytosol_0. Acylneuraminyl hydrolase, encoded by (fig|1469948.3.peg.1584) or (fig|1469948.3.peg.1079) or (fig|1469948.3.peg.4070) or (fig|1469948.3.peg.3638) or (fig|1469948.3.peg.446) or (fig|1469948.3.peg.4067) or (fig|1469948.3.peg.4072) or (fig|1469948.3.peg.3210) or (fig|1469948.3.peg.4069) or (fig|1469948.3.peg.2578) or (fig|1469948.3.peg.3149).
- H2O + GM2 <=> Neu5Ac + GA2 in the cytosol_0. R04634, encoded by (fig|1469948.3.peg.1584) or (fig|1469948.3.peg.1079) or (fig|1469948.3.peg.4070) or (fig|1469948.3.peg.3638) or (fig|1469948.3.peg.446) or (fig|1469948.3.peg.4067) or (fig|1469948.3.peg.4072) or (fig|1469948.3.peg.3210) or (fig|1469948.3.peg.4069) or (fig|1469948.3.peg.2578) or (fig|1469948.3.peg.3149).
- Neu5Ac + LacCer <=> H2O + GM3 in the cytosol_0. R03491, encoded by (fig|1469948.3.peg.1584) or (fig|1469948.3.peg.1079) or (fig|1469948.3.peg.4070) or (fig|1469948.3.peg.3638) or (fig|1469948.3.peg.446) or (fig|1469948.3.peg.4067) or (fig|1469948.3.peg.4072) or (fig|1469948.3.peg.3210) or (fig|1469948.3.peg.4069) or (fig|1469948.3.peg.2578) or (fig|1469948.3.peg.3149).
- CMP N acetylneuraminate + GM3 <=> CMP + H + GD3 in the cytosol_0. CMP N acetylneuraminate alpha N acetylneuraminyl 2 3 beta D galactoside alpha 2 8 N acetylneuraminyltransferase, encoded by (fig|1469948.3.peg.1528) or (fig|1469948.3.peg.4002).
- Neu5Ac + GM1 <=> H2O + GD1a in the cytosol_0. R04650, encoded by (fig|1469948.3.peg.1584) or (fig|1469948.3.peg.1079) or (fig|1469948.3.peg.4070) or (fig|1469948.3.peg.3638) or (fig|1469948.3.peg.446) or (fig|1469948.3.peg.4067) or (fig|1469948.3.peg.4072) or (fig|1469948.3.peg.3210) or (fig|1469948.3.peg.4069) or (fig|1469948.3.peg.2578) or (fig|1469948.3.peg.3149).
- H2O + GA1 <=> Galactose + GA2 in the cytosol_0. Gal beta1 3GalNAc beta1 4Gal beta1 4Glc beta1 1Cer galactohydrolase, encoded by (fig|1469948.3.peg.2580) or (fig|1469948.3.peg.35) or (fig|1469948.3.peg.2249) or (fig|1469948.3.peg.3147) or (fig|1469948.3.peg.1757) or (fig|1469948.3.peg.3444) or (fig|1469948.3.peg.1673).
- H2O + LacCer <=> Galactose + Glucocerebroside in the cytosol_0. beta D Galactosyl 1 4 beta D glucosylceramide galactohydrolase, encoded by (fig|1469948.3.peg.2580) or (fig|1469948.3.peg.35) or (fig|1469948.3.peg.2249) or (fig|1469948.3.peg.3147) or (fig|1469948.3.peg.1757) or (fig|1469948.3.peg.3444) or (fig|1469948.3.peg.1673).
- H2O + LACT <=> D Glucose + Galactose in the cytosol_0. Lactose galactohydrolase, encoded by (fig|1469948.3.peg.1442) or ((fig|1469948.3.peg.2580) or (fig|1469948.3.peg.35) or (fig|1469948.3.peg.2249) or (fig|1469948.3.peg.3147) or (fig|1469948.3.peg.1757) or (fig|1469948.3.peg.3444) or (fig|1469948.3.peg.1673)) or (fig|1469948.3.peg.1441) or ((fig|1469948.3.peg.2580) or (fig|1469948.3.peg.35) or (fig|1469948.3.peg.2249) or (fig|1469948.3.peg.3147) or (fig|1469948.3.peg.1757) or (fig|1469948.3.peg.3444) or (fig|1469948.3.peg.1673)).
- H2O + Maltopentaose <=> D Glucose + Maltotetraose in the cytosol_0. Maltodextrin glucosidase maltopentaose, encoded by (fig|1469948.3.peg.760) or (fig|1469948.3.peg.450).
- Maltose + Maltotetraose <=> D Glucose + Maltopentaose in the cytosol_0. Amylomaltase maltotetraose, encoded by (fig|1469948.3.peg.4226) or (fig|1469948.3.peg.1941).
- H2O + D Glucoside <=> D Glucose + ROH in the cytosol_0. D Glucoside glucohydrolase, encoded by fig|1469948.3.peg.1583.
- Phosphate + TRHL <=> D Glucose + beta D Glucose 1 phosphate in the cytosol_0. alpha alpha Trehalose orthophosphate beta D glucosyltransferase, encoded by ((fig|1469948.3.peg.2936) or (fig|1469948.3.peg.2163)) and ((fig|1469948.3.peg.2936) or (fig|1469948.3.peg.2937) or (fig|1469948.3.peg.2163)).
- 2 Sucrose <=> D Glucose + 1F beta D Fructosylsucrose in the cytosol_0. sucrose sucrose 1 beta D fructosyltransferase, encoded by fig|1469948.3.peg.2694.
- Phosphate + Maltose <=> D Glucose + beta D Glucose 1 phosphate in the cytosol_0. Maltose phosphate 1 beta D glucosyltransferase, encoded by ((fig|1469948.3.peg.2936) or (fig|1469948.3.peg.2163)) and ((fig|1469948.3.peg.2936) or (fig|1469948.3.peg.2937) or (fig|1469948.3.peg.2163)).
- 2 H + 2 Glucose 1 phosphate <=> D Glucose + D glucose 1 6 biphosphate in the cytosol_0. D Glucose 1 phosphate D glucose 1 phosphate 6 phosphotransferase, encoded by fig|1469948.3.peg.3288.
- Maltose + Maltopentaose <=> D Glucose + Maltohexaose in the cytosol_0. Amylomaltase maltopentaose, encoded by (fig|1469948.3.peg.4226) or (fig|1469948.3.peg.1941).
- 2 H + 2 Glucose 1 phosphate <=> D Glucose + alpha D glucose 1 6 biphosphate in the cytosol_0. D Glucose 1 phosphate D glucose 1 phosphate 6 phosphotransferase, encoded by fig|1469948.3.peg.3288.
- H2O + beta D Glucosyl 2 coumarinate <=> D Glucose + 2 Coumarinate in the cytosol_0. beta D Glucosyl 2 coumarinate glucohydrolase, encoded by fig|1469948.3.peg.1583.
- H2O + Trehalose 6 phosphate <=> D Glucose + D glucose 6 phosphate in the cytosol_0. alpha alpha Trehalose 6 phosphate phosphoglucohydrolase, encoded by fig|1469948.3.peg.3658.
- Maltose + Amylotriose <=> D Glucose + Maltotetraose in the cytosol_0. Amylomaltase maltotriose, encoded by (fig|1469948.3.peg.4226) or (fig|1469948.3.peg.1941).
- H2O + Amylotriose <=> D Glucose + Maltose in the cytosol_0. Maltodextrin glucosidase maltotriose, encoded by (fig|1469948.3.peg.760) or (fig|1469948.3.peg.450).
- H2O + Maltohexaose <=> D Glucose + Maltopentaose in the cytosol_0. Maltodextrin glucosidase maltohexaose, encoded by (fig|1469948.3.peg.760) or (fig|1469948.3.peg.450).
- H2O + Maltotetraose <=> D Glucose + Amylotriose in the cytosol_0. Maltodextrin glucosidase maltotetraose, encoded by (fig|1469948.3.peg.760) or (fig|1469948.3.peg.450).
- D Glucose <=> D Fructose in the cytosol_0. D glucose aldose ketose isomerase, encoded by fig|1469948.3.peg.3251.
- ATP + D Fructose <=> ADP + H + D fructose 6 phosphate in the cytosol_0. ATP D fructose 6 phosphotransferase, encoded by fig|1469948.3.peg.3213.
- ATP + D fructose 6 phosphate <=> ADP + H + D fructose 1 6 bisphosphate in the cytosol_0. ATP D fructose 6 phosphate 1 phosphotransferase, encoded by (fig|1469948.3.peg.2545) or (fig|1469948.3.peg.2888).
- ATP + D fructose 1 phosphate <=> ADP + H + D fructose 1 6 bisphosphate in the cytosol_0. ATP D fructose 1 phosphate 6 phosphotransferase, encoded by fig|1469948.3.peg.3485.
- H2O + D fructose 1 6 bisphosphate => Phosphate + D fructose 6 phosphate in the cytosol_0. D Fructose 1 6 bisphosphate 1 phosphohydrolase, encoded by (fig|1469948.3.peg.1866) or (fig|1469948.3.peg.1478).
- beta D Glucose 6 phosphate <=> D fructose 6 phosphate in the cytosol_0. beta D Glucose 6 phosphate ketol isomerase, encoded by fig|1469948.3.peg.3251.
- L Glutamine + D fructose 6 phosphate <=> L Glutamate + D Glucosamine phosphate in the cytosol_0. L glutamine D fructose 6 phosphate isomerase deaminating, encoded by fig|1469948.3.peg.2547.
- ATP + L Glutamate <=> ADP + L Glutamyl 5 phosphate in the cytosol_0. ATP L glutamate 5 phosphotransferase, encoded by (fig|1469948.3.peg.1039) or (fig|1469948.3.peg.3606).
- NADPH + H + L Glutamyl 5 phosphate => NADP + Phosphate + L Glutamate5 semialdehyde in the cytosol_0. L glutamate 5 semialdehyde NADP 5 oxidoreductase phosphorylating, encoded by fig|1469948.3.peg.1043.
- L Glutamate5 semialdehyde => H2O + H + 1 Pyrroline 5 carboxylate in the cytosol_0. R03314, encoded by unknown gene.
- NADP + L Proline <=> NADPH + 2 H + 1 Pyrroline 5 carboxylate in the cytosol_0. L Proline NADP 5 oxidoreductase, encoded by fig|1469948.3.peg.2543.
- NAD + L Proline <=> NADH + 2 H + 1 Pyrroline 5 carboxylate in the cytosol_0. L Proline NAD 5 oxidoreductase, encoded by fig|1469948.3.peg.2543.
- ATP + L Glutamate + 10 Formyltetrahydrofolate => ADP + Phosphate + H + 10 Formyl THF L glutamate in the cytosol_0. 10 Formyltetrahydrofolate L glutamate ligase ADP forming, encoded by ((fig|1469948.3.peg.727) or (fig|1469948.3.peg.208)) and ((fig|1469948.3.peg.727) or (fig|1469948.3.peg.208)).
- Acetyl CoA + L Glutamate => CoA + H + N Acetyl L glutamate in the cytosol_0. acetyl CoA L glutamate N acetyltransferase, encoded by fig|1469948.3.peg.256.
- L Glutamate + N Acetylornithine <=> Ornithine + N Acetyl L glutamate in the cytosol_0. N2 Acetyl L ornithine L glutamate N acetyltransferase, encoded by fig|1469948.3.peg.256.
- Ornithine + H => CO2 + Putrescine in the cytosol_0. L ornithine carboxy lyase putrescine forming, encoded by (fig|1469948.3.peg.3052) or ((fig|1469948.3.peg.482) or (fig|1469948.3.peg.1158)).
- Putrescine + Spermidine <=> 1 3 Propanediamine + Homospermidine in the cytosol_0. Spermidine putrescine 4 aminobutyltransferase propane 1 3 diamine forming, encoded by (fig|1469948.3.peg.2061) or (fig|1469948.3.peg.894).
- 2 Putrescine <=> NH3 + Homospermidine in the cytosol_0. putrescine putrescine 4 aminobutyltransferase ammonia forming, encoded by (fig|1469948.3.peg.2061) or (fig|1469948.3.peg.894).
- Putrescine + S Adenosylmethioninamine => H + 5 Methylthioadenosine + Spermidine in the cytosol_0. S adenosylmethioninamine putrescine 3 aminopropyltransferase, encoded by fig|1469948.3.peg.3622.
- S Adenosyl L methionine + tRNA uridine <=> 2 H + 5 Methylthioadenosine + tRNA 3 3 amino 3 carboxypropyl uridine in the cytosol_0. S Adenosyl L methionine tRNA uridine 3 3 amino 3 carboxypropyltransferase, encoded by fig|1469948.3.peg.4002.
- 3 S Adenosyl L methionine <=> 4 H + 3 5 Methylthioadenosine + Nicotianamine in the cytosol_0. S adenosyl L methionine S adenosyl L methionine 3 amino 3 carboxypropyltransferase, encoded by (fig|1469948.3.peg.27) or (fig|1469948.3.peg.2044).
- 41.2914 ATP + 0.00793966 NAD + 0.00793966 NADP + 0.00793966 CoA + 0.00793966 FAD + 0.00793966 Pyridoxal phosphate + 0.00793966 S Adenosyl L methionine + 0.261005 L Glutamate + 0.00793966 Heme + 0.00793966 Mn2 + 0.409331 Glycine + 0.00793966 Zn2 + 0.267561 L Alanine + 0.0424026 GTP + 0.323695 L Lysine + 0.148326 L Aspartate + 0.00793966 GSH + 0.00793966 Sulfate + 0.193398 L Arginine + 0.0261242 CTP + 0.261005 L Glutamine + 0.216753 L Serine + 0.00793966 TPP + 0.00793966 Cu2 + 0.113498 L Methionine + 0.0282247 UTP + 0.00793966 Ca2 + 0.0544956 L Tryptophan + 0.176189 L Phenylalanine + 41.257 H + 0.11104 L Tyrosine + 0.056954 L Cysteine + 0.00793966 Tetrahydrofolate + 0.00793966 Cl + 0.34746 L Leucine + 0.0153996 dATP + 0.00793966 Putrescine + 0.0819482 L Histidine + 0.161028 L Proline + 0.148326 L Asparagine + 0.00793966 Co2 + 0.307716 L Valine + 0.186842 L Threonine + 0.00793966 Calomide + 0.00793966 10 Formyltetrahydrofolate + 0.00793966 K + 0.00793966 Riboflavin + 0.0114758 dGTP + 0.00793966 Mg + 0.00793966 Spermidine + 0.270429 L Isoleucine + 0.00793966 5 Methyltetrahydrofolate + 0.0114758 dCTP + 0.0153996 TTP + 0.00793966 Siroheme + 0.00180606 Bactoprenyl diphosphate + 0.00793966 Fe2 + 0.00793966 fe3 + 0.00180606 tcam + 0.00793966 ACP + 0.00793966 2 Demethylmenaquinone 8 + 0.00793966 Menaquinone 8 + 0.00858713 phosphatidylethanolamine dioctadecanoyl + 0.00858713 Phosphatidylglycerol dioctadecanoyl + 0.00793966 Ubiquinone 8 + 0.00180606 Peptidoglycan polymer n subunits + 0.00180606 glycerol teichoic acid n45 linked unsubstituted + 0.00180606 glycerol teichoic acid n45 linked D ala substituted + 0.00180606 glycerol teichoic acid n45 linked glucose substituted + 0.00858713 Diisoheptadecanoylphosphatidylethanolamine + 0.00858713 Dianteisoheptadecanoylphosphatidylethanolamine + 0.00858713 Diisoheptadecanoylphosphatidylglycerol + 0.00858713 Dianteisoheptadecanoylphosphatidylglycerol + 0.00180606 Stearoyllipoteichoic acid n24 linked unsubstituted + 0.00180606 Isoheptadecanoyllipoteichoic acid n24 linked unsubstituted + 0.00180606 Anteisoheptadecanoyllipoteichoic acid n24 linked unsubstituted + 0.00180606 Stearoyllipoteichoic acid n24 linked glucose substituted + 0.00180606 Isoheptadecanoyllipoteichoic acid n24 linked glucose substituted + 0.00180606 Anteisoheptadecanoyllipoteichoic acid n24 linked glucose substituted + 0.00180606 Stearoyllipoteichoic acid n24 linked N acetyl D glucosamine + 0.00180606 Isoheptadecanoyllipoteichoic acid n24 linked N acetyl D glucosamine + 0.00180606 Anteisoheptadecanoyllipoteichoic acid n24 linked N acetyl D glucosamine + 0.00180606 Stearoyllipoteichoic acid n24 linked D alanine substituted + 0.00180606 Isoheptadecanoyllipoteichoic acid n24 linked D alanine substituted + 0.00180606 Anteisoheptadecanoyllipoteichoic acid n24 linked D alanine substituted + 0.00858713 Stearoylcardiolipin B subtilis + 0.00858713 Isoheptadecanoylcardiolipin B subtilis + 0.00858713 Anteisoheptadecanoylcardiolipin B subtilis + Protein biosynthesis + DNA replication + RNA transcription => 45.354 H2O + 41.257 ADP + 41.2491 Phosphate + 0.184897 PPi + 0.00793966 Dimethylbenzimidazole + 0.00793966 Cobinamide + Biomass + 0.00793966 apo ACP + 0.00722423 Peptidoglycan polymer n 1 subunits in the cytosol_0. GramPositiveBiomass auto biomass, no gene assigned.
- Nicotinate ribonucleotide + Dimethylbenzimidazole <=> H + Niacin + alpha Ribazole 5 phosphate in the cytosol_0. Nicotinate nucleotide dimethylbenzimidazole phospho D ribosyltransferase, encoded by fig|1469948.3.peg.2089.
- Phosphate + Nicotinate D ribonucleoside <=> H + Niacin + Ribose 1 phosphate in the cytosol_0. Nicotinate D ribonucleoside orthophosphate ribosyltransferase, encoded by fig|1469948.3.peg.1259.
- PPi + Nicotinate ribonucleotide <=> PRPP + Niacin in the cytosol_0. Nicotinate D ribonucleotide diphosphate phosphoribosyltransferase, encoded by fig|1469948.3.peg.2694.
- PRPP + HYXN => PPi + H + IMP in the cytosol_0. IMP diphosphate phospho D ribosyltransferase, encoded by fig|1469948.3.peg.3349.
- GTP + L Aspartate + IMP => Phosphate + GDP + 2 H + Adenylosuccinate in the cytosol_0. IMP L aspartate ligase GDP forming, encoded by fig|1469948.3.peg.395.
- Adenylosuccinate <=> AMP + Fumarate in the cytosol_0. N6 1 2 dicarboxyethylAMP AMP lyase fumarate forming, encoded by (fig|1469948.3.peg.392) or (fig|1469948.3.peg.392).
- L Argininosuccinate <=> L Arginine + Fumarate in the cytosol_0. 2 Nomega L argininosuccinate arginine lyase fumarate forming, encoded by fig|1469948.3.peg.1458.
- L Arginine + Glyceraldehyde3 phosphate <=> Phosphate + H + L N2 2 Carboxyethylarginine in the cytosol_0. R05465, encoded by (fig|1469948.3.peg.831) or (fig|1469948.3.peg.2550).
- L Arginine + H => CO2 + Agmatine in the cytosol_0. L arginine carboxy lyase agmatine forming, encoded by (fig|1469948.3.peg.3621) or (fig|1469948.3.peg.3052).
- H2O + Agmatine => Urea + Putrescine in the cytosol_0. Agmatine amidinohydrolase, encoded by fig|1469948.3.peg.3623.
- H2O + H + Biuret <=> CO2 + NH3 + Urea in the cytosol_0. Biuret amidohydrolase, encoded by (fig|1469948.3.peg.813) or (fig|1469948.3.peg.878).
- L Arginine + Taurine <=> Ornithine + Taurocyamine in the cytosol_0. L arginine taurine amidinotransferase, encoded by fig|1469948.3.peg.3150.
- H2O + 2 H + Citrulline <=> CO2 + NH3 + Ornithine in the cytosol_0. L Citrulline N5 carbamoyldihydrolase, encoded by fig|1469948.3.peg.2041.
- Glycine + L Arginine <=> Ornithine + Glycocyamine in the cytosol_0. L Arginine glycine amidinotransferase, encoded by fig|1469948.3.peg.3150.
- L Arginine + GABA <=> Ornithine + 4 Guanidinobutanoate in the cytosol_0. L Arginine 4 aminobutanoate amidinotransferase, encoded by fig|1469948.3.peg.3150.
- Ornithine + Carbamoylphosphate => Phosphate + H + Citrulline in the cytosol_0. Carbamoyl phosphate L ornithine carbamoyltransferase, encoded by (fig|1469948.3.peg.2108) or (fig|1469948.3.peg.2539).
- ATP + L Aspartate + Citrulline <=> PPi + AMP + 2 H + L Argininosuccinate in the cytosol_0. L Citrulline L aspartate ligase AMP forming, encoded by fig|1469948.3.peg.252.
- Fumarate + 2 Methylnaphthalene => Naphthyl 2 methyl succinic acid in the cytosol_0. R06903, encoded by fig|1469948.3.peg.4285.
- L Malate <=> H2O + Fumarate in the cytosol_0. S malate hydro lyase fumarate forming, encoded by (fig|1469948.3.peg.3067) or (fig|1469948.3.peg.3066).
- SAICAR <=> H + Fumarate + AICAR in the cytosol_0. 1 5 Phosphoribosyl 5 amino 4 N succinocarboxamide imidazole AMP lyase, encoded by (fig|1469948.3.peg.392) or (fig|1469948.3.peg.392).
- 10 Formyltetrahydrofolate + AICAR <=> Tetrahydrofolate + FAICAR in the cytosol_0. 10 Formyltetrahydrofolate 5 phosphoribosyl 5 amino 4 imidazolecarboxamide formyltransferase, encoded by ((fig|1469948.3.peg.113) or (fig|1469948.3.peg.530)) and ((fig|1469948.3.peg.113) or (fig|1469948.3.peg.530)).
- L Glutamate + 5 Formyltetrahydrofolate <=> H + Tetrahydrofolate + N Formyl L glutamate in the cytosol_0. 5 Formyltetrahydrofolate L glutamate N formiminotransferase, encoded by fig|1469948.3.peg.814.
- NAD + Glycine + Tetrahydrofolate <=> NADH + CO2 + NH3 + 5 10 Methylenetetrahydrofolate in the cytosol_0. glycine synthase, encoded by fig|1469948.3.peg.1963.
- NADP + 5 Methyltetrahydrofolate <=> NADPH + H + 5 10 Methylenetetrahydrofolate in the cytosol_0. 5 methyltetrahydrofolate NADP oxidoreductase, encoded by (fig|1469948.3.peg.1200) or (fig|1469948.3.peg.2271).
- NADP + 5 10 Methylenetetrahydrofolate <=> NADPH + 5 10 Methenyltetrahydrofolate in the cytosol_0. 5 10 methylenetetrahydrofolate NADP oxidoreductase, encoded by (fig|1469948.3.peg.1015) and (fig|1469948.3.peg.1015).
- H2O + 5 10 Methenyltetrahydrofolate <=> H + 10 Formyltetrahydrofolate in the cytosol_0. 5 10 Methenyltetrahydrofolate 5 hydrolase decyclizing, encoded by (fig|1469948.3.peg.1014) or ((fig|1469948.3.peg.1015) and (fig|1469948.3.peg.1015)).
- ATP + Formate + Tetrahydrofolate <=> ADP + Phosphate + 10 Formyltetrahydrofolate in the cytosol_0. Formate tetrahydrofolate ligase ADP forming, encoded by fig|1469948.3.peg.1014.
- 10 Formyltetrahydrofolate + GAR <=> H + Tetrahydrofolate + N Formyl GAR in the cytosol_0. 10 Formyltetrahydrofolate 5 phosphoribosylglycinamide formyltransferase, encoded by (fig|1469948.3.peg.1963) or (fig|1469948.3.peg.1963).
- 2 H + Tetrahydrofolate + N Formyl GAR <=> H2O + 5 10 Methenyltetrahydrofolate + GAR in the cytosol_0. R04326, encoded by fig|1469948.3.peg.1963.
- H2O + 5 10 Methenyltetrahydrofolate <=> H + 5 Formyltetrahydrofolate in the cytosol_0. S Aminomethyldihydrolipoylprotein 6S tetrahydrofolate aminomethyltransferase ammonia forming, encoded by fig|1469948.3.peg.1963.
- ATP + 5 Formyltetrahydrofolate => ADP + Phosphate + 5 10 Methenyltetrahydrofolate in the cytosol_0. 5 Formyltetrahydrofolate cyclo ligase ADP forming, encoded by fig|1469948.3.peg.1041.
- Homocysteine + 5 Methyltetrahydrofolate <=> L Methionine + Tetrahydrofolate in the cytosol_0. 5 Methyltetrahydrofolate L homocysteine S methyltransferase, encoded by fig|1469948.3.peg.1435.
- Homocysteine + 5 Methyltetrahydropteroyltri L glutamate <=> L Methionine + Tetrahydropteroyltri L glutamate in the cytosol_0. 5 Methyltetrahydropteroyltri L glutamate L homocysteine S methyltransferase, encoded by fig|1469948.3.peg.3584.
- H2O + ATP + L Methionine => Phosphate + PPi + S Adenosyl L methionine + H in the cytosol_0. ATP L methionine S adenosyltransferase, encoded by fig|1469948.3.peg.2548.
- S Adenosyl L methionine + Tetrahydropteroyltri L glutamate => S Adenosyl homocysteine + H + 5 Methyltetrahydropteroyltri L glutamate in the cytosol_0. Methyltransferase, encoded by fig|1469948.3.peg.3584.
- S Adenosyl L methionine + Cycloartenol <=> S Adenosyl homocysteine + H + 24 Methylenecycloartanol in the cytosol_0. R07481, encoded by fig|1469948.3.peg.369.
- S Adenosyl L methionine + Tyramine <=> S Adenosyl homocysteine + H + N Methyltyramine in the cytosol_0. S Adenosyl L methionine tyramine N methyltransferase, encoded by fig|1469948.3.peg.2077.
- S Adenosyl L methionine + 16 Methoxy 2 3 dihydro 3 hydroxytabersonine <=> S Adenosyl homocysteine + H + Deacetoxyvindoline in the cytosol_0. S Adenosyl L methionine 16 methoxy 2 3 dihydro 3 hydroxytabersonine N methyltransferase, encoded by fig|1469948.3.peg.1695.
- S Adenosyl L methionine + Zymosterol <=> S Adenosyl homocysteine + H + Fecosterol in the cytosol_0. S Adenosyl L methionine zymosterol C methyltransferase, encoded by fig|1469948.3.peg.369.
- H2O + S Adenosyl homocysteine <=> Homocysteine + Adenosine in the cytosol_0. S Adenosyl L homocysteine hydrolase, encoded by (fig|1469948.3.peg.545) or (fig|1469948.3.peg.2891).
- Phosphate + Adenosine <=> Adenine + Ribose 1 phosphate in the cytosol_0. Adenosine phosphate alpha D ribosyltransferase, encoded by fig|1469948.3.peg.1259.
- PRPP + Adenine => PPi + AMP + H in the cytosol_0. AMP diphosphate phospho D ribosyltransferase, encoded by fig|1469948.3.peg.769.
- Phosphate + Deoxyadenosine <=> Adenine + deoxyribose 1 phosphate in the cytosol_0. Deoxyadenosine orthophosphate ribosyltransferase, encoded by fig|1469948.3.peg.1259.
- deoxyribose 1 phosphate <=> deoxyribose 5 phosphate in the cytosol_0. 2 deoxy D ribose 1 phosphate 1 5 phosphomutase, encoded by fig|1469948.3.peg.1535.
- deoxyribose 5 phosphate <=> Acetaldehyde + Glyceraldehyde3 phosphate in the cytosol_0. 2 deoxy D ribose 5 phosphate acetaldehyde lyase D glyceraldehyde 3 phosphate forming, encoded by fig|1469948.3.peg.971.
- Aminoethanol <=> NH3 + Acetaldehyde in the cytosol_0. ethanolamine ammonia lyase acetaldehyde forming, encoded by fig|1469948.3.peg.392.
- NAD + CoA + Acetaldehyde <=> NADH + Acetyl CoA + H in the cytosol_0. acetaldehyde NAD oxidoreductase CoA acetylating, encoded by (fig|1469948.3.peg.606) or (fig|1469948.3.peg.3476).
- Pyruvate + Malonyl CoA <=> Acetyl CoA + Oxaloacetate in the cytosol_0. Malonyl CoA pyruvate carboxytransferase, encoded by fig|1469948.3.peg.723.
- Acetyl CoA + Hexanoyl CoA <=> CoA + 3 Oxooctanoyl CoA in the cytosol_0. Hexanoyl CoA acetyl CoA C acyltransferase, encoded by fig|1469948.3.peg.2242.
- H2O + Acetyl CoA + 3 Methyl 2 oxobutanoate => CoA + H + 2 Isopropylmalate in the cytosol_0. acetyl CoA 3 methyl 2 oxobutanoate C acetyltransferase thioester hydrolysing carboxymethyl forming, encoded by (fig|1469948.3.peg.3615) or (fig|1469948.3.peg.3790).
- 2 Isopropylmalate <=> H2O + 2 Isopropylmaleate in the cytosol_0. 2 Isopropylmalate hydro lyase, encoded by ((fig|1469948.3.peg.1426) or (fig|1469948.3.peg.1427)) or (fig|1469948.3.peg.1428) or ((fig|1469948.3.peg.1428) and ((fig|1469948.3.peg.1426) or (fig|1469948.3.peg.1427))).
- 3 Isopropylmalate <=> H2O + 2 Isopropylmaleate in the cytosol_0. 3 Isopropylmalate hydro lyase, encoded by ((fig|1469948.3.peg.1426) or (fig|1469948.3.peg.1427)) or (fig|1469948.3.peg.1428) or ((fig|1469948.3.peg.1428) and ((fig|1469948.3.peg.1426) or (fig|1469948.3.peg.1427))).
- 2 Acetyl CoA <=> CoA + Acetoacetyl CoA in the cytosol_0. Acetyl CoA acetyl CoA C acetyltransferase, encoded by (fig|1469948.3.peg.2242) or (fig|1469948.3.peg.2242).
- NADP + S 3 Hydroxybutyryl CoA <=> NADPH + H + Acetoacetyl CoA in the cytosol_0. S 3 Hydroxybutanoyl CoA NADP oxidoreductase, encoded by (fig|1469948.3.peg.2240) or (fig|1469948.3.peg.2240).
- NADP + 3 Hydroxybutanoyl CoA <=> NADPH + 2 H + Acetoacetyl CoA in the cytosol_0. S 3 Hydroxybutanoyl CoA NADP oxidoreductase, encoded by fig|1469948.3.peg.2240.
- CO2 + Acetyl CoA + H + Reducedferredoxin <=> CoA + Pyruvate + Oxidizedferredoxin in the cytosol_0. pyruvate ferredoxin oxidoreductase, encoded by fig|1469948.3.peg.3334.
- Pyruvate + D methylmalonyl CoA <=> Oxaloacetate + Propionyl CoA in the cytosol_0. S 2 Methyl 3 oxopropanoyl CoA pyruvate carboxyltransferase, encoded by fig|1469948.3.peg.723.
- Oxaloacetate + GTP => CO2 + GDP + Phosphoenolpyruvate in the cytosol_0. GTP oxaloacetate carboxy lyase adding GTPphosphoenolpyruvate forming, encoded by (fig|1469948.3.peg.1280) or (fig|1469948.3.peg.927).
- Phosphoenolpyruvate + Glycerone <=> Pyruvate + Glycerone phosphate in the cytosol_0. Phosphoenolpyruvate glycerone phosphotransferase, encoded by fig|1469948.3.peg.4157.
- H2O + NAD + beta Alanopine <=> NADH + Pyruvate + H + beta Alanine in the cytosol_0. N D 1 carboxyethyl beta alanine NAD oxidoreductase beta alanine forming, encoded by fig|1469948.3.peg.370.
- 2 Keto 3 deoxy 6 phosphogluconate <=> Pyruvate + Glyceraldehyde3 phosphate in the cytosol_0. 2 dehydro 3 deoxy D gluconate 6 phosphate D glyceraldehyde 3 phosphate lyase, encoded by ((fig|1469948.3.peg.3287) or (fig|1469948.3.peg.1670)) and ((fig|1469948.3.peg.3287) or (fig|1469948.3.peg.1670)).
- 2 Cytochrome c3 + D Lactate <=> Pyruvate + 2 H + 2 Cytochrome c2 in the cytosol_0. Lactate ferricytochrome c 2 oxidoreductase, encoded by fig|1469948.3.peg.4212.
- H2O + ATP + Pyruvate => Phosphate + AMP + Phosphoenolpyruvate + 3 H in the cytosol_0. ATP pyruvate water phosphotransferase, encoded by fig|1469948.3.peg.3044.
- ATP + Phosphate + Pyruvate <=> PPi + AMP + Phosphoenolpyruvate + 2 H in the cytosol_0. ATP pyruvate phosphate phosphotransferase, encoded by fig|1469948.3.peg.2122.
- 2 Phospho D glycerate <=> H2O + Phosphoenolpyruvate in the cytosol_0. 2 phospho D glycerate hydro lyase phosphoenolpyruvate forming, encoded by (fig|1469948.3.peg.1086) or (fig|1469948.3.peg.1395).
- UDP N acetylglucosamine + Phosphoenolpyruvate <=> Phosphate + UDP N acetylglucosamine enolpyruvate in the cytosol_0. Phosphoenolpyruvate UDP N acetyl D glucosamine 1 carboxyvinyl transferase, encoded by (fig|1469948.3.peg.831) or (fig|1469948.3.peg.2550).
- NADP + UDP MurNAc <=> NADPH + H + UDP N acetylglucosamine enolpyruvate in the cytosol_0. UDP N acetylmuramate NADP oxidoreductase, encoded by fig|1469948.3.peg.3648.
- Phosphoenolpyruvate + 3 phosphoshikimate <=> Phosphate + 5 O 1 Carboxyvinyl 3 phosphoshikimate in the cytosol_0. Phosphoenolpyruvate 3 phosphoshikimate 5 O 1 carboxyvinyl transferase, encoded by fig|1469948.3.peg.984.
- 5 O 1 Carboxyvinyl 3 phosphoshikimate => Phosphate + Chorismate in the cytosol_0. 5 O 1 Carboxyvinyl 3 phosphoshikimate phosphate lyase chorismate forming, encoded by fig|1469948.3.peg.82.
- L Glutamine + Chorismate => Pyruvate + L Glutamate + H + Anthranilate in the cytosol_0. Chorismate pyruvate lyase amino accepting, encoded by (fig|1469948.3.peg.236) and (fig|1469948.3.peg.235).
- NAD + D Lactate <=> NADH + Pyruvate + H in the cytosol_0. Lactate NAD oxidoreductase, encoded by (fig|1469948.3.peg.4212) or (fig|1469948.3.peg.4212).
- 3 Sulfolactate <=> Pyruvate + Sulfite in the cytosol_0. 3 sulfolactate bisulfite lyase, encoded by fig|1469948.3.peg.768.
- Pyruvate + TPP + H => CO2 + 2 Hydroxyethyl ThPP in the cytosol_0. pyruvate thiamin diphosphate acetaldehydetransferase decarboxylating, encoded by ((fig|1469948.3.peg.1060) or (fig|1469948.3.peg.1434) or (fig|1469948.3.peg.3910)) and ((fig|1469948.3.peg.1432) or (fig|1469948.3.peg.1433)).
- TPP + ALCTT <=> Pyruvate + 2 Hydroxyethyl ThPP in the cytosol_0. 2 Acetolactate pyruvate lyase carboxylating, encoded by ((fig|1469948.3.peg.1060) or (fig|1469948.3.peg.1434) or (fig|1469948.3.peg.3910)) and ((fig|1469948.3.peg.1432) or (fig|1469948.3.peg.1433)).
- 4 Hydroxy 2 oxoglutarate <=> Pyruvate + Glyoxalate in the cytosol_0. 4 hydroxy 2 oxoglutarate glyoxylate lyase pyruvate forming, encoded by (((fig|1469948.3.peg.3287) or (fig|1469948.3.peg.1670)) and ((fig|1469948.3.peg.3287) or (fig|1469948.3.peg.1670))) or ((fig|1469948.3.peg.3287) or (fig|1469948.3.peg.1670)).
- Pyruvate + H + Glyceraldehyde3 phosphate => CO2 + 1 deoxy D xylulose5 phosphate in the cytosol_0. 1 Deoxy D xylulose 5 phosphate pyruvate lyase carboxylating, encoded by fig|1469948.3.peg.1527.
- NADP + 2 C methyl D erythritol4 phosphate <=> NADPH + H + 1 deoxy D xylulose5 phosphate in the cytosol_0. 1 Deoxy D xylulose 5 phosphate isomeroreductase, encoded by fig|1469948.3.peg.1565.
- ATP + L Tyrosine + L Cysteine + 1 deoxy D xylulose5 phosphate => H2O + CO2 + PPi + AMP + L Alanine + 2 H + 4 Methyl 5 2 phosphoethyl thiazole + 4 Hydroxy benzylalcohol in the cytosol_0. thiazole phosphate synthesis, encoded by unknown genes and (fig|1469948.3.peg.1481) and unknown genes.
- H2O + ala L Thr L <=> L Alanine + L Threonine in the cytosol_0. methionyl aminopeptidase, encoded by (fig|1469948.3.peg.2969) or (fig|1469948.3.peg.2328).
- H2O + Ala Gln <=> L Alanine + L Glutamine in the cytosol_0. RXN0 6976c, encoded by (fig|1469948.3.peg.2969) or (fig|1469948.3.peg.2328).
- ATP + L Alanine + UDP MurNAc => ADP + Phosphate + H + UDP N acetylmuramoyl L alanine in the cytosol_0. UDP N acetylmuramate L alanine ligase ADP forming, encoded by fig|1469948.3.peg.2732.